Fructose and mannose metabolism in Bacillus flexus 27Col1.1E
Subsystem of AGORA 1.03 Bacillus flexus 27Col1.1E, a genome-scale metabolic model of Bacillus flexus 27Col1.1E. It holds 13 reactions and 20 genes.

1. D-Fructose 1-Phosphate D-Glyceraldehyde-3-Phosphate-Lyase, EC 4.1.2.13
   D-Fructose 1-phosphate <=> Dihydroxyacetone phosphate + D-Glyceraldehyde  (cytosol)
   Genes: g.209156.CDS.2226 or g.209156.CDS.4528

2. Triokinase, EC 2.7.1.28
   ATP + D-Glyceraldehyde => ADP + Glyceraldehyde 3-phosphate + H+  (cytosol)
   Genes: g.209156.CDS.3529

3. Fucokinase, EC 2.7.1.52
   ATP + L-fucose => ADP + L-Fucose 1-phosphate + H+  (cytosol)
   Genes: g.209156.CDS.4821

4. GDP-L-Fucose Synthase, EC 1.1.1.271
   GDP-4-dehydro-6-deoxy-alpha-D-mannose(2-) + H+ + NADPH => GDP-L-fucose(2-) + NADP+  (cytosol)
   Genes: g.209156.CDS.612

5. mannitol-1-phosphate 5-dehydrogenase, EC 1.1.1.17
   D-Mannitol 1-phosphate + NAD+ <=> D-Fructose 6-phosphate + H+ + NADH  (cytosol)
   Genes: g.209156.CDS.5325 or g.209156.CDS.5325

6. Mannose-6-Phosphate Isomerase, EC 5.3.1.8
   D-Mannose 6-phosphate <=> D-Fructose 6-phosphate  (cytosol)
   Genes: g.209156.CDS.83 or g.209156.CDS.1481 or g.209156.CDS.2512

7. UTP:D-Fructose-6-Phosphate 1-Phosphotransferase
   D-Fructose 6-phosphate + UTP => D-Fructose 1,6-bisphosphate + H+ + UDP  (cytosol)
   Genes: g.209156.CDS.5421 or g.209156.CDS.5012

8. mannose-1-phosphate guanylyltransferase, EC 2.7.7.13
   GTP + H+ + D-Mannose 1-phosphate => GDP-alpha-D-mannose(2-) + Diphosphate  (cytosol)
   Genes: g.209156.CDS.2431 or g.209156.CDS.2431

9. Mannose-1-Phosphate Guanylyltransferase (GDP), EC 2.7.7.22
   GDP + H+ + D-Mannose 1-phosphate => GDP-alpha-D-mannose(2-) + phosphate  (cytosol)
   Genes: g.209156.CDS.896 or g.209156.CDS.896

10. Phosphomannomutase, EC 5.4.2.8
   D-Mannose 1-phosphate <=> D-Mannose 6-phosphate  (cytosol)
   Genes: g.209156.CDS.5201 or g.209156.CDS.2431

11. D-Sorbitol Dehydrogenase (D-Fructose Producing), EC 1.1.1.14, 1.1.1.15
   NAD+ + D-glucitol => D-Fructose + H+ + NADH  (cytosol)
   Genes: g.209156.CDS.2746

12. Hexokinase (D-Fructose:ATP), EC 2.7.1.1, 2.7.1.4
   ATP + D-Fructose => ADP + D-Fructose 6-phosphate + H+  (cytosol)
   Genes: g.209156.CDS.284 or g.209156.CDS.348 or g.209156.CDS.4378 or g.209156.CDS.2589

13. xylose isomerase, EC 5.3.1.5
   D-glucose <=> D-Fructose  (cytosol)
   Genes: g.209156.CDS.4469